KBase model GCF_000266885.1: Pyruvate metabolism
Organism: Turneriella parva DSM 21527
9 reactions and 10 genes.
The model file names no subsystems; reactions are grouped by the subsystem or pathway that their identifiers have in BiGG, VMH, KEGG or MetaCyc, so a group may be only a fragment of its pathway.

reaction | equation | compartment | EC | gene rule | PMID
rxn00145_c0: (S)-Lactate:ferricytochrome-c 2-oxidoreductase | 2 Cytochrome c3+ + L-Lactate <=> Pyruvate + 2 H+ + 2 Cytochrome c2+ | cytosol | 1.1.2.3 | TURPA_RS14230 | -
rxn00151_c0: ATP:pyruvate,phosphate phosphotransferase | ATP + Phosphate + Pyruvate <=> PPi + AMP + Phosphoenolpyruvate + 2 H+ | cytosol | 2.7.9.1 | TURPA_RS08965 | -
rxn00251_c0: phosphate:oxaloacetate carboxy-lyase (adding phosphate;phosphoenolpyruvate-forming) | Phosphate + Oxaloacetate + H+ <=> H2O + CO2 + Phosphoenolpyruvate | cytosol | 4.1.1.31 | TURPA_RS00745 | -
rxn00227_c0: Acetyl phosphate phosphohydrolase | H2O + Acetylphosphate => Phosphate + Acetate + H+ | cytosol | 3.6.1.7 | TURPA_RS09515 | -
rxn01274_c0: (R)-S-Lactoylglutathione hydrolase | H2O + (R)-S-Lactoylglutathione => GSH + H+ + D-Lactate | cytosol | 3.1.2.6 | TURPA_RS19130 | -
rxn01834_c0: (R)-S-Lactoylglutathione methylglyoxal-lyase (isomerizing) | (R)-S-Lactoylglutathione <=> GSH + 2-Oxopropanal | cytosol | 4.4.1.5 | TURPA_RS05110 and TURPA_RS03780 | -
rxn00330_c0: acetyl-CoA:glyoxylate C-acetyltransferase (thioester-hydrolysing, carboxymethyl-forming) | H2O + Acetyl-CoA + Glyoxalate => CoA + H+ + L-Malate | cytosol | 2.3.3.9, 4.1.3.2 | TURPA_RS06450 | -
rxn00935_c0: (S)-Malate:(acceptor) oxidoreductase | FAD + H+ + L-Malate <=> Oxaloacetate + FADH2 | cytosol | 1.1.5.4 | TURPA_RS15380 | -
rxn00161_c0: (S)-Malate:NADP+ oxidoreductase(oxaloacetate-decarboxylating) | NADP + L-Malate => NADPH + CO2 + Pyruvate | cytosol | 1.1.1.40 | TURPA_RS09180 | -